Flavobacterium_sp__A33_bc77__testmultiplegenomes_RAST_fbamodel_SEED_model (TheMEMOLab/SalmonMicrobialGenomeAtlas_SMGA): Pyruvate metabolism
Organism: Flavobacterium sp.
7 reactions and 8 genes.
The model file names no subsystems; reactions are grouped by the subsystem or pathway that their identifiers have in BiGG, VMH, KEGG or MetaCyc, so a group may be only a fragment of its pathway.

1. Lactate NAD plus oxidoreductase, EC 1.1.1.28
   NAD + D-Lactate ⇌ NADH + Pyruvate + H+  (cytosol_0)
   Genes: Flavobacterium_sp._A33_bc77__testmultiplegenomes.RAST.CDS.3383

2. ATP:pyruvate,water phosphotransferase, EC 2.7.9.2
   H2O + ATP + Pyruvate → Phosphate + AMP + Phosphoenolpyruvate + 3 H+  (cytosol_0)
   Genes: Flavobacterium_sp._A33_bc77__testmultiplegenomes.RAST.CDS.2641

3. phosphate oxaloacetate carboxy lyase adding phosphatephosphoenolpyruvate forming, EC 4.1.1.31
   Phosphate + Oxaloacetate + H+ ⇌ H2O + CO2 + Phosphoenolpyruvate  (cytosol_0)
   Genes: Flavobacterium_sp._A33_bc77__testmultiplegenomes.RAST.CDS.618

4. acetyl CoA glyoxylate C acetyltransferase thioester hydrolysing carboxymethyl forming, EC 2.3.3.9, 4.1.3.2
   H2O + Acetyl-CoA + Glyoxalate → CoA + H+ + L-Malate  (cytosol_0)
   Genes: Flavobacterium_sp._A33_bc77__testmultiplegenomes.RAST.CDS.3868 or Flavobacterium_sp._A33_bc77__testmultiplegenomes.RAST.CDS.2307

5. (S)-Malate:(acceptor) oxidoreductase, EC 1.1.5.4
   FAD + H+ + L-Malate ⇌ Oxaloacetate + FADH2  (cytosol_0)
   Genes: Flavobacterium_sp._A33_bc77__testmultiplegenomes.RAST.CDS.1395

6. (S)-Malate:NADP+ oxidoreductase(oxaloacetate-decarboxylating), EC 1.1.1.40
   NADP + L-Malate → NADPH + CO2 + Pyruvate  (cytosol_0)
   Genes: Flavobacterium_sp._A33_bc77__testmultiplegenomes.RAST.CDS.2093

7. (S)-lactaldehyde:NAD+ oxidoreductase, EC 1.2.1.-, 1.2.1.21, 1.2.1.22
   H2O + NAD + L-Lactaldehyde ⇌ NADH + 2 H+ + L-Lactate  (cytosol_0)
   Genes: Flavobacterium_sp._A33_bc77__testmultiplegenomes.RAST.CDS.2417

Genes: Flavobacterium_sp._A33_bc77__testmultiplegenomes.RAST.CDS.1395, Flavobacterium_sp._A33_bc77__testmultiplegenomes.RAST.CDS.2641, Flavobacterium_sp._A33_bc77__testmultiplegenomes.RAST.CDS.618, Flavobacterium_sp._A33_bc77__testmultiplegenomes.RAST.CDS.3383, Flavobacterium_sp._A33_bc77__testmultiplegenomes.RAST.CDS.2093, Flavobacterium_sp._A33_bc77__testmultiplegenomes.RAST.CDS.3868, Flavobacterium_sp._A33_bc77__testmultiplegenomes.RAST.CDS.2307, Flavobacterium_sp._A33_bc77__testmultiplegenomes.RAST.CDS.2417